Xenobiotic tolerance in an organism or community that the file does not name
Subsystem of SRR9219915.asm1 (Gibbons-Lab/2021_microbiome_course_data), a genome-scale metabolic model of an organism or community that the file does not name. It holds 10 reactions and 1 gene.
The model file names no subsystems; reactions are grouped by the subsystem or pathway that their identifiers have in BiGG, VMH, KEGG or MetaCyc, so a group may be only a fragment of its pathway.

reaction | equation | compartment | EC | gene rule | PMID
TNTR1: TNT nitroreductase 4 Hydroxylamino 2 6 dinitrotoluene | H+ + 2 NADPH + 2 4 6 Trinitrotoluene → 4 Hydroxylamino 2 6 dinitrotoluene + H2O + 2 NADP+ | cytosol | - | k141_28_16 | -
TNTHAC1: 2 4 6 dinitrotoluene meisenheimer dihydrideTNT derived hydroxylamines condensation | 4 Hydroxylamino 2 6 dinitrotoluene + 2 4 6 trinitrotoluene Meisenheimer dihydride complex → N N bis 3 5 dinitrotolyl amine + H2O + Nitrite | cytosol | - | none (spontaneous) | -
DNTAep: N N bis 3 5 dinitrotolyl  amine extrusion pump | N N bis 3 5 dinitrotolyl amine [cytosol] + H+ [periplasm] → N N bis 3 5 dinitrotolyl amine [extracellular space] + H+ [cytosol] | several | - | - | -
TNTR1x: TNT nitroreductase 4 Hydroxylamino 2 6 dinitrotoluene | H+ + 2 NADH + 2 4 6 Trinitrotoluene → 4 Hydroxylamino 2 6 dinitrotoluene + H2O + 2 NAD+ | cytosol | - | k141_28_16 | -
TNTR2: TNT nitroreductase 2 Hydroxylamino 4 6 dinitrotoluene | H+ + 2 NADPH + 2 4 6 Trinitrotoluene → 2 Hydroxylamino 4 6 dinitrotoluene + H2O + 2 NADP+ | cytosol | - | k141_28_16 | -
TNTHAC2: 2 4 6 dinitrotoluene meisenheimer dihydrideTNT derived hydroxylamines condensation | 2 Hydroxylamino 4 6 dinitrotoluene + 2 4 6 trinitrotoluene Meisenheimer dihydride complex → N 2 methyl 3 5 dinitrophenyl 4 methyl 3 5 dinitroaniline + H2O + Nitrite | cytosol | - | none (spontaneous) | -
MDNTHAep: N  2 methyl 3 5 dinitrophenyl  4 methyl 3 5 dinitroaniline extrusion pump | N 2 methyl 3 5 dinitrophenyl 4 methyl 3 5 dinitroaniline [cytosol] + H+ [periplasm] → N 2 methyl 3 5 dinitrophenyl 4 methyl 3 5 dinitroaniline [extracellular space] + H+ [cytosol] | several | - | - | -
TNTR2x: TNT nitroreductase 2 Hydroxylamino 4 6 dinitrotoluene | H+ + 2 NADH + 2 4 6 Trinitrotoluene → 2 Hydroxylamino 4 6 dinitrotoluene + H2O + 2 NAD+ | cytosol | - | k141_28_16 | -
TNTR3: TNT nitroreductase Meisenheimer monohydride complex forming | H+ + NADPH + 2 2 4 6 Trinitrotoluene → NADP+ + 2 2 4 6 Trinitrotoluene Meisenheimer monohydride complex | cytosol | - | k141_28_16 | -
TNTR4: TNT nitroreductase Meisenheimer dihydride complex forming | H+ + NADPH + 2 2 4 6 Trinitrotoluene Meisenheimer monohydride complex → NADP+ + 2 2 4 6 trinitrotoluene Meisenheimer dihydride complex | cytosol | - | k141_28_16 | -